One subsystem of KBase model GCF_000022325.1, a genome-scale metabolic model of Caldicellulosiruptor bescii DSM 6725: 18 reactions and 8 genes.
The model file names no subsystems; reactions are grouped by the subsystem or pathway that their identifiers have in BiGG, VMH, KEGG or MetaCyc, so a group may be only a fragment of its pathway.

1. 5-aminolevulinate hydro-lyase (adding 5-aminolevulinate and cyclizing; porphobilinogen-forming), EC 4.2.1.24
   2 5-Aminolevulinate → 2 H2O + H+ + Porphobilinogen  (cytosol)
   Genes: hemB
   KEGG R00036

2. porphobilinogen:(4-[2-carboxyethyl]-3-[carboxymethyl]pyrrol-2-yl)methyltransferase (hydrolysing), EC 2.5.1.61, 4.3.1.8
   H2O + 4 Porphobilinogen → 4 NH3 + Hydroxymethylbilane  (cytosol)
   Genes: hemC
   KEGG R00084

3. Hydroxymethylbilane hydro-lyase(cyclizing), EC 4.2.1.75
   Hydroxymethylbilane ⇌ H2O + UroporphyrinogenIII  (cytosol)
   Genes: cobA
   KEGG R03165

4. Uroporphyrinogen-III carboxy-lyase, EC 4.1.1.37
   4 H+ + UroporphyrinogenIII → 4 CO2 + CoproporphyrinogenIII  (cytosol)
   KEGG R03197

5. Coproporphyrinogen:oxygen oxidoreductase(decarboxylating), EC 1.3.3.3
   O2 + 2 H+ + CoproporphyrinogenIII ⇌ 2 H2O + 2 CO2 + ProtoporphyrinogenIX  (cytosol)
   Genes: hemW
   KEGG R03220

6. Protoporphyrinogen-IX:oxygen oxidoreductase, EC 1.3.3.4
   3 O2 + 2 ProtoporphyrinogenIX → 6 H2O + 2 Protoporphyrin  (cytosol)
   KEGG R03222

7. protoheme ferro-lyase (protoporphyrin-forming), EC 4.99.1.1
   Protoporphyrin + Fe2+ → Heme + 2 H+  (cytosol)
   KEGG R00310

8. (S)-4-Amino-5-oxopentanoate 4,5-aminomutase, EC 5.4.3.8
   5-Aminolevulinate ⇌ L-Glutamate1-semialdehyde  (cytosol)
   Genes: hemL
   KEGG R02272

9. L-glutamate-semialdehyde: NADP+ oxidoreductase(L-glutamyl-tRNA(Glu)-forming), EC 1.2.1.70
   NADPH + H+ + L-Glutamyl-tRNA-Glu ⇌ NADP + L-Glutamate1-semialdehyde + tRNA-Glu  (cytosol)
   Genes: hemA
   KEGG R04109

10. L-Glutamate:tRNA(Glu) ligase (AMP-forming), EC 6.1.1.17, 6.1.1.24
   ATP + L-Glutamate + tRNA-Glu → PPi + AMP + H+ + L-Glutamyl-tRNA-Glu  (cytosol)
   Genes: gltX and gltX
   KEGG R05578

11. S-Adenosyl-L-methionine:uroporphyrin-III C-methyltransferase, EC 4.99.1.4
   2 H+ + Siroheme ⇌ Sirohydrochlorin + Fe2+  (cytosol)
   Genes: ATHE_RS05980
   KEGG R02864

12. S-Adenosyl-L-methionine:uroporphyrin-III C-methyltransferase, EC 1.3.1.76
   NAD + Precorrin 2 → NADH + 2 H+ + Sirohydrochlorin  (cytosol)
   KEGG R03947

13. ATP:cobinamide Cobeta-adenosyltransferase, EC 2.5.1.17
   ATP + H+ + Cobinamide → Triphosphate + Adenosyl cobinamide  (cytosol)
   KEGG R07268

14. rxn04413, EC 2.7.1.156
   GTP + Adenosyl cobinamide → GDP + H+ + Adenosyl cobinamide phosphate  (cytosol)
   KEGG R06558

15. Adenosyl cobinamide phosphate guanyltransferase, EC 2.7.7.62
   GTP + Adenosyl cobinamide phosphate → PPi + H+ + Adenosylcobinamide-GDP  (cytosol)
   KEGG R05222

16. Adenosylcobalamin 5'-phosphate synthase, EC 2.7.8.26
   alpha-Ribazole + Adenosylcobinamide-GDP → H+ + GMP + Calomide  (cytosol)
   KEGG R05223

17. Nicotinate-nucleotide:dimethylbenzimidazole phospho-D-ribosyltransferase, EC 2.4.2.21
   Nicotinate ribonucleotide + Dimethylbenzimidazole → H+ + Niacin + alpha-Ribazole 5'-phosphate  (cytosol)
   KEGG R04148

18. alpha-ribazole 5-phosphate phosphatase, EC 3.1.3.73
   H2O + alpha-Ribazole 5'-phosphate → Phosphate + alpha-Ribazole  (cytosol)
   KEGG R04594

Subsystem: Porphyrin and chlorophyll metabolism